linustatin bioactivation in an organism or community that the file does not name
Subsystem of filtered-Reactions.tbl (DriesClose/Validation-PaRMMoSaHN), a genome-scale metabolic model of an organism or community that the file does not name. It holds 15 reactions and 9 genes.

1. cellobiose glucohydrolase, EC 3.2.1.21
   H2O + CELB -> 2 beta-D-Glucose  (cytosol)
   Genes: HFBJIN_19315 or HFBJIN_19500 or HFBJIN_20565 or HFBJIN_23005 or HFBJIN_23210 or HFBJIN_23570 or HFBJIN_23730 or HFBJIN_24620 or HFBJIN_25475

2. cellobiose glucohydrolase, EC 3.2.1.21
   H2O + CELB -> 2 D-Glucose  (cytosol)
   Genes: HFBJIN_19315 or HFBJIN_19500 or HFBJIN_20565 or HFBJIN_23005 or HFBJIN_23210 or HFBJIN_23570 or HFBJIN_23730 or HFBJIN_24620 or HFBJIN_25475

3. beta-glucosidase (methyl-alpha-D-glucoside), EC 3.2.1.21
   H2O + alpha-Methyl-D-glucoside <-> D-Glucose + Methanol  (cytosol)
   Genes: HFBJIN_19315 or HFBJIN_19500 or HFBJIN_20565 or HFBJIN_23005 or HFBJIN_23210 or HFBJIN_23570 or HFBJIN_23730 or HFBJIN_24620 or HFBJIN_25475

4. beta-glucosidase, EC 3.2.1.21
   H2O + beta-Methylglucoside <-> D-Glucose + Methanol  (cytosol)
   Genes: HFBJIN_19315 or HFBJIN_19500 or HFBJIN_20565 or HFBJIN_23005 or HFBJIN_23210 or HFBJIN_23570 or HFBJIN_23730 or HFBJIN_24620 or HFBJIN_25475

5. beta-D-Glucosyl-2-coumarinate glucohydrolase, EC 3.2.1.21
   H2O + beta-D-Glucosyl-2-coumarinate -> D-Glucose + 2-Coumarinate  (cytosol)
   Genes: HFBJIN_19315 or HFBJIN_19500 or HFBJIN_20565 or HFBJIN_23005 or HFBJIN_23210 or HFBJIN_23570 or HFBJIN_23730 or HFBJIN_24620 or HFBJIN_25475

6. D-Glucoside glucohydrolase, EC 3.2.1.21
   H2O + D-Glucoside -> D-Glucose + ROH  (cytosol)
   Genes: HFBJIN_19315 or HFBJIN_19500 or HFBJIN_20565 or HFBJIN_23005 or HFBJIN_23210 or HFBJIN_23570 or HFBJIN_23730 or HFBJIN_24620 or HFBJIN_25475

7. Cyanoglycoside glucohydrolase, EC 3.2.1.21
   H2O + Cyanoglycoside -> D-Glucose + Cyanohydrin  (cytosol)
   Genes: HFBJIN_19315 or HFBJIN_19500 or HFBJIN_20565 or HFBJIN_23005 or HFBJIN_23210 or HFBJIN_23570 or HFBJIN_23730 or HFBJIN_24620 or HFBJIN_25475

8. cellobiose glucohydrolase, EC 3.2.1.21
   H2O + beta-Cellobiose -> 2 beta-D-Glucose  (cytosol)
   Genes: HFBJIN_19315 or HFBJIN_19500 or HFBJIN_20565 or HFBJIN_23005 or HFBJIN_23210 or HFBJIN_23570 or HFBJIN_23730 or HFBJIN_24620 or HFBJIN_25475

9. cellobiose glucohydrolase, EC 3.2.1.21
   H2O + alpha-Cellobiose -> 2 ALPHA-D-GLUCOSE  (cytosol)
   Genes: HFBJIN_19315 or HFBJIN_19500 or HFBJIN_20565 or HFBJIN_23005 or HFBJIN_23210 or HFBJIN_23570 or HFBJIN_23730 or HFBJIN_24620 or HFBJIN_25475

10. Cyanoglycoside glucohydrolase, EC 3.2.1.21
   H2O + Cyanoglycoside -> beta-D-Glucose + Cyanohydrin  (cytosol)
   Genes: HFBJIN_19315 or HFBJIN_19500 or HFBJIN_20565 or HFBJIN_23005 or HFBJIN_23210 or HFBJIN_23570 or HFBJIN_23730 or HFBJIN_24620 or HFBJIN_25475

11. Cyanoglycoside glucohydrolase, EC 3.2.1.21
   H2O + Cyanoglycoside -> Cyanohydrin + ALPHA-D-GLUCOSE  (cytosol)
   Genes: HFBJIN_19315 or HFBJIN_19500 or HFBJIN_20565 or HFBJIN_23005 or HFBJIN_23210 or HFBJIN_23570 or HFBJIN_23730 or HFBJIN_24620 or HFBJIN_25475

12. beta-D-Glucosyl-2-coumarinate glucohydrolase, EC 3.2.1.21
   H2O + beta-D-Glucosyl-2-coumarinate -> beta-D-Glucose + 2-Coumarinate  (cytosol)
   Genes: HFBJIN_19315 or HFBJIN_19500 or HFBJIN_20565 or HFBJIN_23005 or HFBJIN_23210 or HFBJIN_23570 or HFBJIN_23730 or HFBJIN_24620 or HFBJIN_25475

13. beta-D-Glucosyl-2-coumarinate glucohydrolase, EC 3.2.1.21
   H2O + beta-D-Glucosyl-2-coumarinate -> 2-Coumarinate + ALPHA-D-GLUCOSE  (cytosol)
   Genes: HFBJIN_19315 or HFBJIN_19500 or HFBJIN_20565 or HFBJIN_23005 or HFBJIN_23210 or HFBJIN_23570 or HFBJIN_23730 or HFBJIN_24620 or HFBJIN_25475

14. 1,4-beta-D-Glucan glucohydrolase, EC 3.2.1.21
   H2O + Cellulose -> beta-D-Glucose  (cytosol)
   Genes: HFBJIN_19315 or HFBJIN_19500 or HFBJIN_20565 or HFBJIN_23005 or HFBJIN_23210 or HFBJIN_23570 or HFBJIN_23730 or HFBJIN_24620 or HFBJIN_25475

15. Extracellular cellulose degradation, EC 3.2.1.21
   499 H2O + Cellulose-e0 -> 500 D-Glucose  (extracellular space)
   Genes: HFBJIN_19315 or HFBJIN_19500 or HFBJIN_20565 or HFBJIN_23005 or HFBJIN_23210 or HFBJIN_23570 or HFBJIN_23730 or HFBJIN_24620 or HFBJIN_25475